One subsystem of 1307442.5 (emmamglass/Bacterial_Pathogens_GENRE_Database), a genome-scale metabolic model of Fusobacterium hwasookii ChDC F174: 3 reactions and 3 genes.
The model file names no subsystems; reactions are grouped by the subsystem or pathway that their identifiers have in BiGG, VMH, KEGG or MetaCyc, so a group may be only a fragment of its pathway.
Gene identifiers with a prefix, such as psyt:DSAG12_01122, appear to be sequence matches in KEGG and can belong to other species.

1. Acyl-Coa Oxidase, EC 1.3.3.6
   Myristoyl-CoA + O2 -> (2E)-Tetradecenoyl-CoA + H2O2  (cytosol)
   Genes: psyt:DSAG12_01122

2. Acyl-Coa Oxidase, EC 1.3.3.6
   Palmitoyl-CoA + O2 -> (2E)-Hexadecenoyl-CoA + H2O2  (cytosol)
   Genes: psyt:DSAG12_01122

3. Acyl-Coa Oxidase, EC 1.3.3.6
   Hexanoyl-CoA + O2 -> (2E)-Hexenoyl-CoA + H2O2  (cytosol)
   Genes: psyt:DSAG12_01122 or fhw:RN87_07185 or fnu:FN1424

Subsystem: fatty acid beta-oxidation II (peroxisome)